One subsystem of Path2Models BMID000000140256, a genome-scale metabolic model of Streptococcus agalactiae serotype Ia (strain ATCC 27591 / A909 / CDC SS700): 3 reactions and 3 genes.
The model assigns no subsystems; reactions are grouped by the KEGG pathway of their KEGG reaction, so a group may be only a fragment of its pathway. Arrows are two-way because the pipeline did not curate directions.

- 3-methyl-2-oxobutanoate + L-glutamate <-> L-valine zwitterion + 2-oxoglutarate in the intracellular. L-Valine:2-oxoglutarate aminotransferase (EC 2.6.1.42, 2.6.1.6), encoded by SAK_1241 or SAK_1688 or MetaCyc_GHD7_1242_MONOMER.
- 2-oxoglutarate + L-isoleucine zwitterion <-> (S)-3-methyl-2-oxovalerate + L-glutamate in the intracellular. L-Isoleucine:2-oxoglutarate aminotransferase (EC 2.6.1.42, 2.6.1.67), encoded by SAK_1241 or MetaCyc_GHD7_1242_MONOMER.
- 4-methyl-2-oxopentanoate + L-glutamate <-> L-leucine zwitterion + 2-oxoglutarate in the intracellular. L-Leucine:2-oxoglutarate aminotransferase (EC 2.6.1.42, 2.6.1.6, 2.6.1.67), encoded by SAK_1241 or MetaCyc_GHD7_1242_MONOMER.

Subsystem: Glucosinolate biosynthesis